Alanine, aspartate and glutamate metabolism in [Ruminococcus] sp. CAG:382 (metagenomic species pangenome msp_0686)
Subsystem of Gut microbiome atlas model msp_0686, a genome-scale metabolic model of [Ruminococcus] sp. CAG:382 (metagenomic species pangenome msp_0686). It holds 13 reactions.
The model file names no subsystems; reactions are grouped by the subsystem or pathway that their identifiers have in BiGG, VMH, KEGG or MetaCyc, so a group may be only a fragment of its pathway.

1. L-Glutamate:NADP+ oxidoreductase (deaminating), EC 1.4.1.3, 1.4.1.4
   NADPH + NH3 + 2-Oxoglutarate + H+ -> H2O + NADP + L-Glutamate  (cytosol)

2. L-Glutamate:ammonia ligase (ADP-forming), EC 6.3.1.2
   ATP + NH3 + L-Glutamate -> ADP + Phosphate + L-Glutamine + H+  (cytosol)

3. L-Glutamate:NADP+ oxidoreductase (transaminating), EC 1.4.1.13
   NADPH + 2-Oxoglutarate + L-Glutamine + H+ -> NADP + 2 L-Glutamate  (cytosol)

4. L-Glutamate 1-carboxy-lyase, EC 4.1.1.15, 4.1.1.19
   L-Glutamate + H+ -> CO2 + GABA  (cytosol)

5. 4-Aminobutanoate:2-oxoglutarate aminotransferase, EC 2.6.1.19
   2-Oxoglutarate + GABA <-> L-Glutamate + 4-Oxobutanoate  (cytosol)

6. L-Glutamine amidohydrolase, EC 3.5.1.2, 3.5.1.38, 6.3.5.5
   H2O + L-Glutamine -> NH3 + L-Glutamate  (cytosol)

7. L-aspartate:L-glutamine amido-ligase (AMP-forming), EC 6.3.5.4
   H2O + ATP + L-Aspartate + L-Glutamine -> PPi + AMP + L-Glutamate + L-Asparagine  (cytosol)

8. L-Glutamine:D-fructose-6-phosphate aminotransferase (hexose, EC 2.6.1.16
   L-Glutamine + D-fructose-6-phosphate -> L-Glutamate + D-Glucosamine phosphate  (cytosol)

9. L-Aspartic acid:oxygen oxidoreductase (deaminating), EC 1.4.3.2, 1.4.3.16
   H2O + O2 + L-Aspartate -> NH3 + H2O2 + Oxaloacetate  (cytosol)

10. L-Aspartate:ammonia ligase (AMP-forming), EC 6.3.1.1
   ATP + NH3 + L-Aspartate -> PPi + AMP + L-Asparagine  (cytosol)

11. L-Aspartate racemase, EC 5.1.1.13
   L-Aspartate <-> D-Aspartate  (cytosol)

12. L-Citrulline:L-aspartate ligase (AMP-forming), EC 6.3.4.5
   ATP + L-Aspartate + Citrulline <-> PPi + AMP + L-Argininosuccinate  (cytosol)

13. N-(L-Argininosuccinate) arginie-lyase, EC 4.3.2.1
   L-Argininosuccinate -> L-Arginine + Fumarate  (cytosol)